EMBL GEMs Mycoplasma hyosynoviae NPL7: Nucleotide Metabolism
Organism: Mycoplasma hyosynoviae NPL7
3 reactions and 2 genes.
The model file names no subsystems; reactions are grouped by the subsystem or pathway that their identifiers have in BiGG, VMH, KEGG or MetaCyc, so a group may be only a fragment of its pathway.

reaction | equation | compartment | EC | gene rule | PMID
ADK2: Adenylate kinase (Inorganic triphosphate) | AMP + Inorganic triphosphate <-> ADP + Diphosphate | cytosol | 2.7.4.3 | WP_036440763.1 | -
CTPS1: CTP synthase  NH3 | ATP + Ammonium + UTP -> ADP + CTP + 2 H+ + Phosphate | cytosol | 6.3.4.2 | WP_036440847.1 | -
MCSNAH: 5-Methylcytosine aminohydrolase | H+ + H2O + 5-Methylcytosine <-> Ammonium + Thymine | cytosol | 3.5.4.1 | - | -

Genes: WP_036440763.1, WP_036440847.1